Path2Models BMID000000141216: beta-Alanine metabolism
Organism: Sulfurimonas denitrificans (strain ATCC 33889 / DSM 1251)
3 reactions and 5 genes.
The model assigns no subsystems; reactions are grouped by the KEGG pathway of their KEGG reaction, so a group may be only a fragment of its pathway. Arrows are two-way because the pipeline did not curate directions.

reaction | equation | compartment | EC | gene rule | PMID
MNXR4895_i: S-adenosylmethioninamine:spermidine 3-aminopropyltransferase | H(+) + 5'-S-methyl-5'-thioadenosine + spermine(4+) <=> spermidine(3+) + S-adenosylmethioninaminium | intracellular | 2.5.1.16, 2.5.1.22 | Suden_2048 | -
MNXR4088_i: (R)-Pantoate:beta-alanine ligase (AMP-forming) | H(+) + diphosphate(3-) + AMP + (R)-pantothenate <=> beta-alanine zwitterion + ATP + (R)-pantoate | intracellular | 6.3.2.1 | Suden_0361 or MetaCyc_GH9P_377_MONOMER | -
MNXR855_i: L-aspartate 1-carboxy-lyase (beta-alanine-forming) | H(+) + L-aspartate(1-) <=> CO(2) + beta-alanine zwitterion | intracellular | 4.1.1.11, 4.1.1.15 | Suden_0334 or MetaCyc_GH9P_345_MONOMER | -

Genes: Suden_2048, Suden_0361, MetaCyc_GH9P_377_MONOMER, Suden_0334, MetaCyc_GH9P_345_MONOMER